# Galactose metabolism - Anaeromyxobacter sp. K
KEGG pathway ank00052
Organism: Anaeromyxobacter sp. K (Prokaryotes > Bacteria > Myxococcota > Anaeromyxobacter)
The steps and any description are KEGG's general ones. This genome's genes are matched to them by orthology.
Only part of this genome's gene assignments is listed here.
Class: Metabolism > Carbohydrate metabolism

Reactions:
UDP-alpha-D-galactose <=> UDP-glucose. UDP-glucose <=> UDP-alpha-D-galactose (R00291, EC 5.1.3.2). Catalysed by UDP-glucose 4-epimerase: AnaeK_0451.
alpha-D-Glucose <=> alpha-D-Glucose 6-phosphate. ATP + alpha-D-Glucose <=> ADP + alpha-D-Glucose 6-phosphate (R01786, EC 2.7.1.2). Catalysed by glucokinase: AnaeK_0168.
